# Cardiolipin Biosynthesis CL(14:1(11Z)/14:1(9Z)/15:1(9Z)/27:1(9Z)) (PW009567)

Organism: Saccharomyces cerevisiae S288C
Source: YMDB

## Proteins
Probable 1-acyl-sn-glycerol-3-phosphate acyltransferase (SLC1, YDL052C, P33333); Glycerol-3-phosphate O-acyltransferase 1 (GPT1, YBL011W, P32784); Glycerol-3-phosphate O-acyltransferase 2 (GPT2, YKR067W, P36148); Lysophospholipid acyltransferase (ALE1, YOR175C, Q08548); CDP-diacylglycerol--glycerol-3-phosphate 3-phosphatidyltransferase (PGS1, YCL004W, P25578); Phosphatidate cytidylyltransferase (CDS1, YBR029C, P38221); Cardiolipin synthase (CRD1, YDL142C, Q07560); Lipase 5 (TGL5, YOR081C, Q12043); Lipase 4 (TGL4, YKR089C, P36165); Phosphatidylglycerophosphatase GEP4, mitochondrial (GEP4, YHR100C, P38812); Taz1p (N1NWI7); Cld1p (N1P9W4); Mitochondrial distribution and morphology protein 35 (MDM35, YKL053C-A, O60200); Mitochondrial distribution and morphology protein 10 (MDM10, YAL010C, P18409); Maintenance of mitochondrial morphology protein 1 (MMM1, YLL006W, P41800); Mitochondrial distribution and morphology protein 34 (MDM34, YGL219C, P53083); Phosphatidate cytidylyltransferase, mitochondrial (TAM41, YGR046W, P53230); Protein UPS1, mitochondrial (UPS1, YLR193C, Q05776); Lysophosphatidic acid:oleoyl-CoA acyltransferase 1 (LOA1, YPR139C, Q06508); Mitochondrial distribution and morphology protein 12 (MDM12, YOL009C, Q92328)

## Metabolites
Coenzyme A; Glycerol 3-phosphate; Pyrophosphate; LPA(16:0/0:0); Cytidine triphosphate; Palmityl-CoA; Dihydroxyacetone phosphate; Cytidine monophosphate; NADPH; NADP; hexadec-2-enoyl-CoA; palmitoyl-CoA; hydron; water; phosphate; PA(16:0/16:1(9Z)); CL(14:1(11Z)/14:1(9Z)/15:1(9Z)/27:1(9Z)); 1-MLCL(0:0/16:0/16:0/16:0); 2-MLCL(16:0/16:0/16:0/0:0); CDP-DG(14:1(11Z)/14:1(9Z)); CDP-DG(15:1(9Z)/27:1(9Z)); PA(14:1(11Z)/14:1(9Z)); PGP(16:0/16:0); PG(16:0/16:0); Glycerone phosphate

## Reactions of these enzymes among the pathway's metabolites
1. PA(14:1(11Z)/14:1(9Z)) + Hydrogen Ion + Cytidine triphosphate => Pyrophosphate + CDP-DG(14:1(11Z)/14:1(9Z)); enzyme: Phosphatidate cytidylyltransferase (CDS1), Phosphatidate cytidylyltransferase, mitochondrial (TAM41)
2. CDP-DG(14:1(11Z)/14:1(9Z)) + Glycerol 3-phosphate => PGP(16:0/16:0) + Hydrogen Ion + Cytidine monophosphate; enzyme: CDP-diacylglycerol--glycerol-3-phosphate 3-phosphatidyltransferase (PGS1)
3. PGP(16:0/16:0) + water => phosphate + PG(16:0/16:0); enzyme: Phosphatidylglycerophosphatase GEP4, mitochondrial (GEP4)
4. PG(16:0/16:0) + CDP-DG(15:1(9Z)/27:1(9Z)) => Cytidine monophosphate + Hydrogen Ion + CL(14:1(11Z)/14:1(9Z)/15:1(9Z)/27:1(9Z)); enzyme: Cardiolipin synthase (CRD1)
5. CL(14:1(11Z)/14:1(9Z)/15:1(9Z)/27:1(9Z)) => 1-MLCL(0:0/16:0/16:0/16:0); enzyme: Cld1p (N1P9W4)
6. 2-MLCL(16:0/16:0/16:0/0:0) => CL(14:1(11Z)/14:1(9Z)/15:1(9Z)/27:1(9Z)); enzyme: Taz1p (N1NWI7)